AGORA2 Enterococcus faecalis HIP11704: O-glycan degradation
Organism: Enterococcus faecalis HIP11704
5 reactions and 6 genes.

1. GD1b synthase (GD1BS)
   CMP-N-acetyl-beta-neuraminate(2-) + ganglioside GM1 ⇌ CMP + GD1b + H+  (cytosol)
   Genes: EFHG_RS06700

2. GD2 synthase (GD2S)
   N-Acetyl-D-galactosaminyl-1,4-beta-N-acetylneuraminyl-2,3-alpha-D- galactosyl-1,4-beta-D-glucosylceramide + CMP-N-acetyl-beta-neuraminate(2-) ⇌ CMP + GD2 + H+  (cytosol)
   Genes: EFHG_RS06700

3. GQ1 synthase (GQ1S)
   CMP-N-acetyl-beta-neuraminate(2-) + GT1a ⇌ CMP + GQ1 + H+  (cytosol)
   Genes: EFHG_RS06700

4. GT1b synthase (GT1BS)
   CMP-N-acetyl-beta-neuraminate(2-) + N-acetylneuraminosyl-D-galactosyl-N-acetyl-D-galactosaminyl-(N-acetylneuraminosyl)-D-galactosyl-D-glucosylceramide dianion ⇌ CMP + GT1b + H+  (cytosol)
   Genes: EFHG_RS06700

5. Sialidase, Cytosol (Neu2) (NEU23)
   GT1b + H2O → N-acetylneuraminate + GD1b  (cytosol)
   Genes: EFHG_RS20455 or EFHG_RS20480 or EFHG_RS19075 or WP_002388949.1 or EFHG_RS06505
   MetaNetX MNXR85310

Genes: EFHG_RS06700, EFHG_RS20455, EFHG_RS20480, EFHG_RS19075, WP_002388949.1, EFHG_RS06505